Pathway: Galactose metabolism - Coxiella burnetii Dugway 5J108-111
KEGG pathway cbd00052
Organism: Coxiella burnetii Dugway 5J108-111 (Prokaryotes > Bacteria > other Gammaproteobacteria > Coxiella)
The steps and any description are KEGG's general ones. This genome's genes are matched to them by orthology.
Class: Metabolism > Carbohydrate metabolism

## Reactions
UDP-alpha-D-galactose <=> UDP-glucose. UDP-glucose <=> UDP-alpha-D-galactose (R00291, EC 5.1.3.2). Catalysed by UDP-glucose 4-epimerase: CBUD_0690.
D-Tagatose 6-phosphate <=> D-Tagatose 1,6-bisphosphate. D-Tagatose 6-phosphate + ATP <=> D-Tagatose 1,6-bisphosphate + ADP (R03236, EC 2.7.1.11). Catalysed by 6-phosphofructokinase 1: pfkA (CBUD_1738); ATP-dependent phosphofructokinase / diphosphate-dependent phosphofructokinase: CBUD_1362.
D-Tagatose 6-phosphate <=> D-Tagatose 1,6-bisphosphate. CTP + D-Tagatose 6-phosphate <=> CDP + D-Tagatose 1,6-bisphosphate (R03237, EC 2.7.1.11). Catalysed by 6-phosphofructokinase 1: pfkA.
D-Tagatose 6-phosphate <=> D-Tagatose 1,6-bisphosphate. UTP + D-Tagatose 6-phosphate <=> UDP + D-Tagatose 1,6-bisphosphate (R03238, EC 2.7.1.11). Catalysed by 6-phosphofructokinase 1: pfkA.
D-Tagatose 6-phosphate <=> D-Tagatose 1,6-bisphosphate. ITP + D-Tagatose 6-phosphate <=> IDP + D-Tagatose 1,6-bisphosphate (R03239, EC 2.7.1.11). Catalysed by 6-phosphofructokinase 1: pfkA.
D-Glucose 1-phosphate <=> UDP-glucose. UTP + D-Glucose 1-phosphate <=> Diphosphate + UDP-glucose (R00289, EC 2.7.7.9). Catalysed by UTP--glucose-1-phosphate uridylyltransferase: galU (CBUD_0914).
D-Glucose 1-phosphate <=> alpha-D-Glucose 6-phosphate (R00959, EC 5.4.2.2). Catalysed by phosphomannomutase / phosphoglucomutase: algC (CBUD_1786).
